Primary bile acid biosynthesis in Lacticaseibacillus rhamnosus
Subsystem of Lactobacillus rhamnosus strain Lrh8 (Tjmoutinho/Lactobacillus), a genome-scale metabolic model of Lacticaseibacillus rhamnosus. It holds 6 reactions and 2 genes.
The model file names no subsystems; reactions are grouped by the subsystem or pathway that their identifiers have in BiGG, VMH, KEGG or MetaCyc, so a group may be only a fragment of its pathway.

1. chenodeoxycholoyltaurine amidohydrolase, EC 3.5.1.24, 3.5.1.74
   H2O + Taurochenodeoxycholate <-> Taurine + Chenodiol  (cytosol)
   Genes: 47715_._138_._peg_._185

2. Taurocholate amidohydrolase, EC 3.5.1.24
   H2O + Taurocholate <-> Taurine + Cholate  (cytosol)
   Genes: 47715_._138_._peg_._185

3. Glycocholate amidohydrolase, EC 3.5.1.24
   H2O + Glycocholate <-> Glycine + Cholate  (cytosol)
   Genes: 47715_._138_._peg_._185

4. Glycochenodeoxycholate amidohydrolase, EC 3.5.1.24
   H2O + Glycochenodeoxycholate <-> Glycine + Chenodiol  (cytosol)
   Genes: 47715_._138_._peg_._185

5. 3alpha,7alpha,12alpha-trihydroxy-5beta-cholanoyl-CoA:propanoyl-CoA C-acyltransferase, EC 2.3.1.176
   Propionyl-CoA + Choloyl-CoA <-> CoA + 3alpha,7alpha,12alpha-Trihydroxy-5beta-24-oxocholestanoyl-CoA  (cytosol)
   Genes: 47715_._138_._peg_._473

6. Propanoyl-CoA:acetyl-CoA C-acyltransferase, EC 2.3.1.176
   Propionyl-CoA + Chenodeoxycholoyl-CoA <-> CoA + 3alpha,7alpha-Dihydroxy-5beta-24-oxocholestanoyl-CoA  (cytosol)
   Genes: 47715_._138_._peg_._473